One subsystem of AGORA2 Helicobacter pylori India7, a genome-scale metabolic model of Helicobacter pylori India7, version 2.01: 15 reactions and 16 genes.
Reactions are grouped by the subsystem they have in other AGORA2 strains.

reaction | equation | compartment | EC | gene rule | PMID
O3-acetyl-L-serine:pyrazole 1-(2-amino-2-carboxyethyl)transferase | O-Acetyl-L-serine + Pyrazole <=> Acetate + beta-Pyrazol-1-ylalanine + H+ | cytoplasm | - | WP_000858046.1 | -
L-2-amino-3-oxobutanoate decarboxylation (spontaneous) | L-2-amino-3-oxobutanoic acid + H+ => ammonioacetone + CO2 | cytoplasm | 1.1.1.381 | HPIN_RS03320 or WP_014536124.1 | -
aspartate kinase, irreversible | L-aspartate + ATP => 4-Phospho-L-aspartate + ADP | cytoplasm | - | 907238.3.1288.peg | -
aspartate-semialdehyde dehydrogenase | L-Aspartate 4-semialdehyde + NADP+ + phosphate <=> 4-Phospho-L-aspartate + H+ + NADPH | cytoplasm | 1.2.1.11 | 907238.3.1247_2.peg | -
choline dehydrogenase | Choline + NAD+ => betaine aldehyde + H+ + NADH | cytoplasm | 1.1.1.-, 1.1.1.1 | HPIN_RS05225 | -
homoserine dehydrogenase (NADH) | L-homoserine + NAD+ <=> L-Aspartate 4-semialdehyde + H+ + NADH | cytoplasm | 1.1.1.3 | 907238.3.496.peg | -
homoserine dehydrogenase (NADPH) | L-homoserine + NADP+ <=> L-Aspartate 4-semialdehyde + H+ + NADPH | cytoplasm | 1.1.1.3 | 907238.3.496.peg | -
homoserine kinase | ATP + L-homoserine => ADP + H+ + O-phosphonato-L-homoserine(2-) | cytoplasm | 2.7.1.39 | 907238.3.367_6.peg | -
Threonine Synthase | H2O + O-phosphonato-L-homoserine(2-) => phosphate + L-threonine | cytoplasm | 4.2.3.1 | 907238.3.96.peg | -
O-carbamoyl-L-serine ammonia-lyase (decarboxylating; pyruvate-forming) | H2O + H+ + O-Carbamoyl-L-serine <=> CO2 + 2 Ammonium + Pyruvate | cytoplasm | - | WP_000146025.1 | -
3-Phospho-D-glycerateNAD+ 2-oxidoreductase | 3-Phospho-D-glycerate + NAD+ <=> 3-phosphonatooxypyruvate(3-) + H+ + NADH | cytoplasm | 1.1.1.95 | 907238.3.1038.peg or 907238.3.94.peg | -
Phosphoserine Transaminase | 3-phosphonatooxypyruvate(3-) + L-glutamate => 2-Oxoglutarate + O-Phospho-L-serine | cytoplasm | 2.6.1.52 | 907238.3.590_2.peg | -
Phosphoserine Phosphatase (L-Serine) | H2O + O-Phospho-L-serine => phosphate + L-serine | cytoplasm | 3.1.3.3 | 907238.3.677_4.peg | -
L-Serine hydro-lyase (adding homocysteine) | Hydrogen sulfide + L-serine => L-cysteine + H2O | cytoplasm | - | HPIN_RS00540 | -
Glycine Hydroxymethyltransferase, Reversible | L-serine + 5,6,7,8-Tetrahydrofolate <=> Glycine + H2O + 5,10-Methylenetetrahydrofolate | cytoplasm | 2.1.2.1 | 907238.3.1239.peg | -

Genes: WP_000858046.1, HPIN_RS03320, WP_014536124.1, 907238.3.1247_2.peg, 907238.3.1288.peg, HPIN_RS05225, HPIN_RS00540, 907238.3.1239.peg, 907238.3.496.peg, 907238.3.367_6.peg, WP_000146025.1, 907238.3.1038.peg, 907238.3.94.peg, 907238.3.590_2.peg, 907238.3.677_4.peg, 907238.3.96.peg

Subsystem: Glycine, serine, alanine, and threonine metabolism